AGORA2 Escherichia coli KTE49: Cholesterol metabolism
Organism: Escherichia coli KTE49
5 reactions and 6 genes.

1. Dimethylallyltranstransferase, EC 2.5.1.1
   Dimethylallyl diphosphate + Isopentenyl diphosphate => Geranyl diphosphate + Diphosphate  (cytosol)
   Genes: (A1S7_RS19140 or WP_000347219.1) and unknown gene and A1S7_RS04350 and unknown gene

2. Geranyltranstransferase, EC 2.5.1.10
   Geranyl diphosphate + Isopentenyl diphosphate => Farnesyl diphosphate + Diphosphate  (cytosol)
   Genes: ((A1S7_RS19140 or WP_000347219.1) and A1S7_RS04350 and unknown genes or (WP_000347219.1 or A1S7_RS19140)

3. Farnesyltranstransferase, EC 2.5.1.29
   Farnesyl diphosphate + Isopentenyl diphosphate => 2-trans,6-trans,10-trans-geranylgeranyl diphosphate(3-) + Diphosphate  (cytosol)
   Genes: A1S7_RS04350

4. Farnesyltranstransferase (Trans, Trans, Cis-Geranylgeranyl Diphosphate-Generating), EC 2.5.1.-
   Farnesyl diphosphate + Isopentenyl diphosphate => Diphosphate + trans,trans,cis-Geranylgeranyl diphosphate  (cytosol)
   Genes: A1S7_RS20295

5. Squalene epoxidase (nad[c])
   H+ + NADH + O2 + squalene => (S)-2,3-epoxysqualene + H2O + NAD+  (cytosol)
   Genes: WP_000007273.1 or WP_001296619.1